Cardiolipin Biosynthesis CL(14:1(9Z)/14:1(11Z)/16:1(11Z)/20:1(13Z)) (SMP0009575, PW010433)

Organism: Saccharomyces cerevisiae
Category: Metabolite Pathway / Metabolic

Description
The biosynthesis of cardiolipin (CL) begins in the endoplasmic reticulum. Glycerone phosphate interacts with an NADPH resulting in the release of NADP and glycerol 3-phosphate. Glycerol 3-phosphate reacts with glycerol-3-phosphate O-acyltransferase resulting in the release of 1-acyl-sn-glycerol 3-phosphate (lysophosphatidic acid or LysoPA). The resulting compound reacts with an acyl-CoA via lysophosphatidate acyltransferase, resulting in the release of a phosphatidic acid (PA or 1,2-diacyl-sn-glycerol 3-phosphate). Phosphatidic acid is transported to the mitochondrial outer membrane. Once in, it gets transported into the mitochondrial inner membrane. The phosphatidic acid reacts with cytidine triphosphate through a phosphatidate cytidyltransferase resulting in the release of a CDP-diacylglycerol (CDP-DG). The resulting compound reacts with a glycerol 3-phosphate through a CDP-diacylglycerol-glycerol-3-phosphate 3-phosphatidyltransferase resulting in the release of cytidine monophosphate and phosphatidylglycerophosphate (PGP). PGP reacts with phosphatidylglycerophosphatase GEP4 resulting in the release of phosphatidylglycerol (PG). PG reacts with a CDP-DG through a cardiolipin synthase resulting in the release of CL and cytidine monophosphate. Cardiolipin remodelling begins with the removal of an acyl chain to form 1-monolysocardiolipin (1-MLCL) via the lipase Cld1p. This is followed by the enzyme Taz1p transferring an acyl chain from a phospholipid (e.g. phosphatidylcholine) to reform cardiolipin.

Steps
1. Hydrogen Ion + Glycerone phosphate + NADPH => NADP + Glycerol 3-phosphate
2. (2E)-Hexadecenoyl-CoA + Glycerol 3-phosphate => Coenzyme A + 1-palmitoylglycerol 3-phosphate; catalysed by Glycerol-3-phosphate O-acyltransferase (GPT2, SCT1)
3. Palmityl-CoA + 1-palmitoylglycerol 3-phosphate => Coenzyme A + PA(14:1(9Z)/14:1(11Z)); catalysed by oleoyl-CoA: lysophosphatidate acyltransferase (LOA1, ALE1, TGL4, SLC1, TGL5)
4. Transport: PA(14:1(9Z)/14:1(11Z)) [Endoplasmic Reticulum] => PA(14:1(9Z)/14:1(11Z)) [Mitochondrial Outer Membrane]; transporter: ERMES COMPLEX (MMM1, MDM12, MDM10, MDM34)
5. Transport: PA(14:1(9Z)/14:1(11Z)) [Mitochondrial Outer Membrane] => PA(14:1(9Z)/14:1(11Z)) [Inner Membrane]; transporter: Ups1/Mdm35p heterodimer (UPS1, MDM35)
6. Cytidine triphosphate + Hydrogen Ion + PA(14:1(9Z)/14:1(11Z)) => CDP-DG(14:1(9Z)/14:1(11Z)) + Pyrophosphate; catalysed by Phosphatidate cytidylyltransferase (CDS1, TAM41); EC 2.7.7.41
7. CDP-DG(14:1(9Z)/14:1(11Z)) + Glycerol 3-phosphate => Cytidine monophosphate + PGP(16:0/16:0) + Hydrogen Ion; catalysed by CDP-diacylglycerol--glycerol-3-phosphate 3-phosphatidyltransferase (PGS1); EC 2.7.8.5
8. Water + PGP(16:0/16:0) => PG(16:0/16:0) + Phosphate; catalysed by Phosphatidylglycerophosphatase GEP4, mitochondrial (GEP4); EC 3.1.3.27
9. PG(16:0/16:0) + CDP-DG(16:1(11Z)/20:1(13Z)) => Cytidine monophosphate + Hydrogen Ion + CL(14:1(9Z)/14:1(11Z)/16:1(11Z)/20:1(13Z)); catalysed by Cardiolipin synthase (CMP-forming) (CRD1); EC 2.7.8.41
10. CL(14:1(9Z)/14:1(11Z)/16:1(11Z)/20:1(13Z)) => CL(14:1(9Z)/14:1(11Z)/16:1(11Z)/20:1(13Z)) (the change is not specified)
11. CL(14:1(9Z)/14:1(11Z)/16:1(11Z)/20:1(13Z)) => 1-MLCL(0:0/16:0/16:0/16:0); catalysed by lipase Cldp1 (CENPK1137D_3078)
12. 1-MLCL(0:0/16:0/16:0/16:0) => 2-MLCL(16:0/16:0/16:0/0:0)
13. 2-MLCL(16:0/16:0/16:0/0:0) => 2-MLCL(16:0/16:0/16:0/0:0) (the change is not specified)
14. 2-MLCL(16:0/16:0/16:0/0:0) => CL(14:1(9Z)/14:1(11Z)/16:1(11Z)/20:1(13Z)); catalysed by transacylase Taz1p (CENPK1137D_1833)

Proteins
Glycerol-3-phosphate O-acyltransferase 2 (GPT2, P36148); Glycerol-3-phosphate O-acyltransferase 1 (SCT1, P32784); acyl-CoA:lyso-phospholipid acyltransferase (ALE1, Q08548); Probable 1-acyl-sn-glycerol-3-phosphate acyltransferase (SLC1, P33333); Lipase 4 (TGL4, P36165); Lysophosphatidic acid:oleoyl-CoA acyltransferase 1 (LOA1, Q06508); Lipase 5 (TGL5, Q12043); CDP-diacylglycerol--glycerol-3-phosphate 3-phosphatidyltransferase (PGS1, P25578); Phosphatidate cytidylyltransferase, mitochondrial (TAM41, P53230); Phosphatidylglycerophosphatase GEP4, mitochondrial (GEP4, P38812); Protein UPS1, mitochondrial (UPS1, Q05776); Mitochondrial distribution and morphology protein 34 (MDM34, P53083); Phosphatidate cytidylyltransferase (CDS1, P38221); Mitochondrial distribution and morphology protein 35 (MDM35, O60200); Maintenance of mitochondrial morphology protein 1 (MMM1, P41800); Mitochondrial distribution and morphology protein 10 (MDM10, P18409); Mitochondrial distribution and morphology protein 12 (MDM12, Q92328); Cardiolipin synthase (CMP-forming) (CRD1, Q07560); lipase Cldp1 (CENPK1137D_3078, N1P9W4); transacylase Taz1p (CENPK1137D_1833, N1NWI7)

Metabolites
(2E)-Hexadecenoyl-CoA; 1-MLCL(0:0/16:0/16:0/16:0); 1-palmitoylglycerol 3-phosphate; 2-MLCL(16:0/16:0/16:0/0:0); CDP-DG(14:1(9Z)/14:1(11Z)); CDP-DG(16:1(11Z)/20:1(13Z)); CL(14:1(9Z)/14:1(11Z)/16:1(11Z)/20:1(13Z)); Coenzyme A; Cytidine monophosphate; Cytidine triphosphate; Glycerol 3-phosphate; Glycerone phosphate; Hydrogen Ion; NADP; NADPH; PA(14:1(9Z)/14:1(11Z)); PG(16:0/16:0); PGP(16:0/16:0); Palmityl-CoA; Phosphate; Pyrophosphate; Water

References
PMID 8196651, PMID 7961476, PMID 15210723, PMID 7476212, PMID 8789261, PMID 9169874, PMID 11544256, PMID 8196765, PMID 24374639, PMID 7608137, PMID 1332308, PMID 8972579, PMID 8203164